SGB_006 (petemeng/metagenomics-best-practices): dTDP-L-rhamnose biosynthesis
Organism: an organism or community that the file does not name
6 reactions and 4 genes.

- Glucose-1-phosphate <=> D-glucose-6-phosphate in the cytosol. alpha-D-Glucose 1-phosphate 1,6-phosphomutase (EC 5.4.2.2), encoded by SGB_006__k141_12393_5 or SGB_006__k141_52449_5.
- Ribose 1-phosphate <=> ribose-5-phosphate in the cytosol. D-Ribose 1,5-phosphomutase (EC 5.4.2.7), encoded by SGB_006__k141_12393_5 or SGB_006__k141_27611_5 or SGB_006__k141_52449_5.
- dTDP-4-oxo-6-deoxy-D-glucose <=> dTDP-4-oxo-L-rhamnose in the cytosol. dTDP-4-dehydro-6-deoxy-D-glucose 3,5-epimerase (EC 5.1.3.13), encoded by SGB_006__k141_37287_2.
- alpha-D-Hexose 1-phosphate <=> alpha-D-Hexose 6-phosphate in the cytosol. alpha-D-Hexose 1-phosphate 1,6-phosphomutase (EC 5.4.2.2), encoded by SGB_006__k141_12393_5 or SGB_006__k141_52449_5.
- Glucose-1-phosphate <=> beta-D-Glucose 6-phosphate in the cytosol. alpha-D-glucose 1,6-phosphomutase (EC 5.4.2.2), encoded by SGB_006__k141_12393_5 or SGB_006__k141_52449_5.
- Ribose 1-phosphate <=> alpha-D-Ribose 5-phosphate in the cytosol. D-Ribose 1,5-phosphomutase (EC 5.4.2.7), encoded by SGB_006__k141_12393_5 or SGB_006__k141_27611_5 or SGB_006__k141_52449_5.

Genes: SGB_006__k141_12393_5, SGB_006__k141_52449_5, SGB_006__k141_27611_5, SGB_006__k141_37287_2